Organism: Homo sapiens
Category: Metabolite Pathway / Metabolic

Summary
A triglyceride (TG, triacylglycerol, TAG, or triacylglyceride) is an ester derived from glycerol and three fatty acids. Triglycerides are the main constituents of body fat in humans and other animals, as well as vegetable fat. They are also present in the blood to enable the bidirectional transference of adipose fat and blood glucose from the liver, and are a major component of human skin oils. (Wikipedia) De novo biosynthesis of triglycerides is also known as the phosphatidic acid pathway, and it is mainly associated with the liver and adipose tissue. All membrane-localized enzymes are coloured dark green in the image. First, dihydroxyacetone phosphate (or glycerone phosphate) from glycolysis is used by the cytosolic enzyme glycerol-3-phosphate dehydrogenase [NAD(+)] to synthesize sn-glycerol 3-phosphate. Second, the mitochondrial outer membrane enzyme glycerol-3-phosphate acyltransferase esterifies an acyl-group to the sn-1 position of sn-glycerol 3-phosphate to form 1-acyl-sn-glycerol 3-phosphate (lysophosphatidic acid or LPA). The next three steps are localized to the endoplasmic reticulum membrane. The enzyme 1-acyl-sn-glycerol-3-phosphate acyltransferase converts LPA into phosphatidic acid (1,2-diacyl-sn-glycerol 3-phosphate) by esterifying an acyl-group to the sn-2 position of the glycerol backbone. Next, magnesium-dependent phosphatidate phosphatase catalyzes the conversion of phosphatidic acid into diacylglycerol. Last, the enzyme diacylglycerol O-acyltransferase synthesizes triacylglycerol from diacylglycerol and a fatty acyl-CoA.

Steps
1. NADH + Dihydroxyacetone phosphate + Hydrogen Ion => NAD + Glycerol 3-phosphate; enzyme: Glycerol-3-phosphate dehydrogenase [NAD(+)], cytoplasmic (GPD1)
2. Linoleoyl-CoA + Glycerol 3-phosphate => Coenzyme A + LPA(18:2(9Z,12Z)/0:0); enzyme: Glycerol-3-phosphate acyltransferase 1, mitochondrial (GPAM)
3. Clupanodonoyl-CoA + LPA(18:2(9Z,12Z)/0:0) => Coenzyme A + PA(18:2(9Z,12Z)/22:5(7Z,10Z,13Z,16Z,19Z)); enzyme: 1-acyl-sn-glycerol-3-phosphate acyltransferase alpha (AGPAT1)
4. PA(18:2(9Z,12Z)/22:5(7Z,10Z,13Z,16Z,19Z)) + Water => Phosphate + DG(18:2(9Z,12Z)/22:5(7Z,10Z,13Z,16Z,19Z)/0:0); enzyme: Phosphatidate phosphatase LPIN1 (LPIN1)
5. Eicosatetraenoyl-CoA + DG(18:2(9Z,12Z)/22:5(7Z,10Z,13Z,16Z,19Z)/0:0) => Coenzyme A + TG(18:2(9Z,12Z)/22:5(7Z,10Z,13Z,16Z,19Z)/20:4(8Z,11Z,14Z,17Z)); enzyme: Diacylglycerol O-acyltransferase 1 (DGAT1)

Linked pathways
Glycolysis via Dihydroxyacetone phosphate

Proteins
Glycerol-3-phosphate acyltransferase 1, mitochondrial (GPAM, Q9HCL2); Glycerol-3-phosphate dehydrogenase [NAD(+)], cytoplasmic (GPD1, P21695); 1-acyl-sn-glycerol-3-phosphate acyltransferase alpha (AGPAT1, Q99943); Diacylglycerol O-acyltransferase 1 (DGAT1, O75907); Phosphatidate phosphatase LPIN1 (LPIN1, Q14693)

Metabolites
Clupanodonoyl-CoA; Coenzyme A; DG(18:2(9Z,12Z)/22:5(7Z,10Z,13Z,16Z,19Z)/0:0); Dihydroxyacetone phosphate; Eicosatetraenoyl-CoA; Glycerol 3-phosphate; Hydrogen Ion; LPA(18:2(9Z,12Z)/0:0); Linoleoyl-CoA; NAD; NADH; PA(18:2(9Z,12Z)/22:5(7Z,10Z,13Z,16Z,19Z)); Phosphate; TG(18:2(9Z,12Z)/22:5(7Z,10Z,13Z,16Z,19Z)/20:4(8Z,11Z,14Z,17Z)); Water

References
PMID 18238778, PMID 21873652, PMID 16214399, PMID 8944226, PMID 24549054, PMID 7772607, PMID 14702039, PMID 17974005

Pathway: De Novo Triacylglycerol Biosynthesis TG(18:2(9Z,12Z)/22:5(7Z,10Z,13Z,16Z,19Z)/20:4(8Z,11Z,14Z,17Z)) (SMP0024408, PW025283)